Arnold2014_M_Cntl (HAHerrmann/FluxSamplingCol0Fum2): glycine synthesis
Organism: Arabidopsis thaliana
7 reactions and 17 genes.

1. Thr aldolase, EC 4.1.2.5
   Threonine -> Acetaldehyde + Glycine  (cytosol)
   Genes: THA1

2. ACD oxidoreductase, EC 1.2.1.3
   NAD+ + H2O, water + Acetaldehyde -> H+, proton + Acetate + NADH  (cytosol)
   Genes: ALDH22A1 or ALDH2C4 or ALDH3F1 or ALDH3H1 or ALDH7B4

3. Catalase, EC 1.11.1.6
   2 Hydrogen peroxide -> 2 H2O, water + O2, oxygen  (chloroplast)
   Genes: 4*(CAT3 or CAT1 or CAT2)

4. GCA oxidase, EC 1.1.3.15
   O2, oxygen + Glycolate -> Glyoxylate + Hydrogen peroxide  (chloroplast)
   Genes: GOX1 or GOX2

5. Ser:GLX aminotransferase, EC 2.6.1.45
   Glyoxylate + Serine -> Hydroxypyruvate + Glycine  (chloroplast)
   Genes: 2*(AGT

6. GCEA dehydrogenase, EC 1.1.1.29
   H+, proton + NADH + Hydroxypyruvate -> NAD+ + Glycerate  (chloroplast)
   Genes: HPR

7. Glu:GLX aminotransferase, EC 2.6.1.4
   Glutamate + Glyoxylate -> alpha-Ketoglutarate, 2-Oxoglutarate + Glycine  (chloroplast)
   Genes: GGT1 or AOAT2

Genes: THA1, ALDH22A1, ALDH2C4, ALDH3F1, ALDH3H1, ALDH7B4, GOX1, GOX2, 4*, CAT3, CAT1, CAT2, 2*, AGT, HPR, GGT1, AOAT2